One subsystem of 267671.5 (emmamglass/PATHGENN), a genome-scale metabolic model of Leptospira interrogans serovar Copenhageni str. Fiocruz L1-130: 9 reactions and 12 genes.
The model file names no subsystems; reactions are grouped by the subsystem or pathway that their identifiers have in BiGG, VMH, KEGG or MetaCyc, so a group may be only a fragment of its pathway.
Identifiers like ctc:CTC_01706 are KEGG genes, often of other species, which seem to stand in for this genome's matching genes.

1. ATP:carbamate phosphotransferase, EC 2.7.2.2
   Carbamate + ATP <=> ADP + Carbamoylphosphate  (cytosol)
   Genes: ctc:CTC_01706 or lic:LIC_12466 or haxi:HAALTHF_04080n or lil:LA_0727

2. ethylnitronate:oxygen 2-oxidoreductase (nitrite-forming), EC 1.13.12.16
   Ethylnitronate + O2 + H+ + FMNH2 <=> Nitrite + H2O + FMN + Acetaldehyde  (cytosol)
   Genes: lil:LA_2727

3. ammonium-hydroxide:NADP+ oxidoreductase, EC 1.7.1.4
   3 NADH + 4 H+ + Nitrite => NH4OH + H2O + 3 NAD  (cytosol)
   Genes: gog:C1280_15680

4. Nitrite Reductase (No-Forming), EC 1.7.2.1
   H+ + Nitrite + Cytochrome c2+ <=> NO + H2O + Cytochrome c3+  (cytosol)
   Genes: lkm:EFP84_17850

5. ammonia:ferricytochrome-c oxidoreductase, EC 1.7.2.2
   2 H2O + NH3 + 6 Cytochrome c3+ <=> 7 H+ + Nitrite + 6 Cytochrome c2+  (cytosol)
   Genes: fcl:A4G17_00490

6. Nitric-Oxide:Oxidized Azurin Oxidoreductase, EC 1.7.2.1
   Oxidized azurin + H2O + NO <=> Reduced azurin + H+ + Nitrite  (cytosol)
   Genes: lkm:EFP84_17850

7. Hydroxylamine Reductase (Nadh), EC 1.7.1.10, 1.7.99.1
   Hydroxylamine + NADH + 2 H+ => H2O + NAD + NH3  (cytosol)
   Genes: cle:Clole_1194

8. reduced ferredoxin:dinitrogen oxidoreductase (ATP-hydrolysing), EC 1.18.6.1
   N2 + 16 H2O + 16 ATP + 8 Reducedferredoxin <=> 16 ADP + 16 Phosphate + 2 NH3 + 6 H+ + 8 Oxidizedferredoxin + H2  (cytosol)
   Genes: metf:CFE53_03355 or ckl:CKL_3081 or ceu:A7L45_06245

9. Nitrite Reductase (Nad(P)H), EC 1.7.1.4
   2 H2O + 3 NADP + NH3 => 3 NADPH + 4 H+ + Nitrite  (cytosol)

Subsystem: Nitrogen metabolism